Transport in an organism or community that the file does not name
Subsystem of SRR9205696.asm1 (Gibbons-Lab/2021_microbiome_course_data), a genome-scale metabolic model of an organism or community that the file does not name. It holds 107 reactions and 55 genes.
The model file names no subsystems; reactions are grouped by the subsystem or pathway that their identifiers have in BiGG, VMH, KEGG or MetaCyc, so a group may be only a fragment of its pathway.

reaction | equation | compartment | EC | gene rule | PMID
3MBAt6: 3 methylbutanoic acid transport H symport | 3 methylbutanoic acid [cytosol] + H+ [cytosol] ⇌ 3 methylbutanoic acid [extracellular space] + H+ [extracellular space] | several | - | - | -
4HPRO_LT_Et: Trans-4-Hydroxy-L-proline transport (transport mechanism unknown - evidence from biolog data) | Trans 4 Hydroxy L proline [extracellular space] ⇌ Trans 4 Hydroxy L proline [cytosol] | several | - | - | -
ACGApts: N-Acetyl-D-glucosamine transport via PEP:Pyr PTS | N-Acetyl-D-glucosamine [extracellular space] + Phosphoenolpyruvate [cytosol] → N-Acetyl-D-glucosamine 6-phosphate [cytosol] + Pyruvate [cytosol] | several | - | k141_49_62 | -
GALpts: Galactose transport via PTS | D-Galactose [extracellular space] + Phosphoenolpyruvate [cytosol] ⇌ D-Galactose 6-phosphate [cytosol] + Pyruvate [cytosol] | several | - | k141_49_62 | -
ALAabc: L-alanine transport via ABC system | L-Alanine [extracellular space] + ATP [cytosol] + H2O [cytosol] → ADP [cytosol] + L-Alanine [cytosol] + H+ [cytosol] + Phosphate [cytosol] | several | - | k141_14_492 or k141_44_183 or k141_8_19 | -
ARBT6Pt | Arbutin 6-phosphate [extracellular space] ⇌ Arbutin 6-phosphate [cytosol] | several | - | - | -
ARBTpts: Arbutin transport via PEPPyr PTS | Arbutin [extracellular space] + Phosphoenolpyruvate [cytosol] → Arbutin 6-phosphate [cytosol] + Pyruvate [cytosol] | several | - | k141_49_62 | -
ARBt2r: L-arabinose transport via proton symport | L-Arabinose [extracellular space] + H+ [extracellular space] → L-Arabinose [cytosol] + H+ [cytosol] | several | - | k141_14_205 | -
ASPabc: L-aspartate transport via ABC system | L-Aspartate [extracellular space] + ATP [cytosol] + H2O [cytosol] → ADP [cytosol] + L-Aspartate [cytosol] + H+ [cytosol] + Phosphate [cytosol] | several | 3.6.3.21 | k141_14_492 or k141_34_25 or k141_44_183 | -
CA2abc1: Calcium efflux  via ABC system | ATP [cytosol] + Calcium [cytosol] + H2O [cytosol] → ADP [cytosol] + Calcium [extracellular space] + H+ [cytosol] + Phosphate [cytosol] | several | 3.6.3.8 | k141_35_214 | -
CD2abc1: Cadmium transport out via ABC system | ATP [cytosol] + Cadmium [cytosol] + H2O [cytosol] → ADP [cytosol] + Cadmium [extracellular space] + H+ [cytosol] + Phosphate [cytosol] | several | 3.6.3.3, 3.6.3.46 | k141_14_198 or k141_14_93 | -
CD2t4: Cadminum transport out via antiport | Cadmium [cytosol] + H+ [extracellular space] + Potassium [extracellular space] → Cadmium [extracellular space] + H+ [cytosol] + Potassium [cytosol] | several | - | k141_14_34 | -
CHLabc: Choline transport via ABC system | ATP [cytosol] + Choline [extracellular space] + H2O [cytosol] → ADP [cytosol] + Choline [cytosol] + H+ [cytosol] + Phosphate [cytosol] | several | - | k141_44_114 or k141_47_110 | -
CYSabc: L-cysteine transport via ABC system | ATP [cytosol] + L-Cysteine [extracellular space] + H2O [cytosol] → ADP [cytosol] + L-Cysteine [cytosol] + H+ [cytosol] + Phosphate [cytosol] | several | 3.6.3.21 | k141_14_492 or k141_44_183 or k141_63_66 | -
Clt: Major Facilitator(MFS) TCDB:2.A.1.14.6 | Chloride [extracellular space] ⇌ Chloride [cytosol] | several | - | k141_47_45 | -
DALAt2r: D-alanine transport via proton symport | D-Alanine [extracellular space] + H+ [extracellular space] → D-Alanine [cytosol] + H+ [cytosol] | several | - | k141_14_233 | -
DDCAt2pp: Dodecanoate transport via proton symport | Dodecanoate (n-C12:0) [periplasm] + H+ [periplasm] → Dodecanoate (n-C12:0) [cytosol] + H+ [cytosol] | several | - | - | -
DHAt: Dihydroxyacetone transport via facilitated diffusion | Dihydroxyacetone [extracellular space] ⇌ Dihydroxyacetone [cytosol] | several | - | k141_58_77 | -
DIACTt: Diacetyl diffusion | Diacetyl [cytosol] ⇌ Diacetyl [extracellular space] | several | - | - | -
DSERt2: D-serine transport via proton symport | H+ [extracellular space] + D-Serine [extracellular space] → H+ [cytosol] + D-Serine [cytosol] | several | - | k141_14_233 | -
ETHAt6: Ethanolamine transport inout via proton symport | Ethanolamine [extracellular space] + H+ [extracellular space] → Ethanolamine [cytosol] + H+ [cytosol] | several | - | - | -
FE2abc: Iron (II) transport via ABC system | ATP [cytosol] + Fe2+ [extracellular space] + H2O [cytosol] → ADP [cytosol] + Fe2+ [cytosol] + H+ [cytosol] + Phosphate [cytosol] | several | - | k141_14_354 or k141_49_44 | -
FE3abc: Iron (III) transport via ABC system | ATP [cytosol] + Iron (Fe3+) [extracellular space] + H2O [cytosol] → ADP [cytosol] + Iron (Fe3+) [cytosol] + H+ [cytosol] + Phosphate [cytosol] | several | 3.6.3.30 | k141_14_354 or k141_14_355 or k141_14_88 or k141_58_202 or (k141_14_354 and k141_14_355) or (k141_14_355 and k141_58_202) or (k141_44_183 and k141_8_19) | -
FEDCabc: Iron  III  dicitrate transport via ABC system | ATP [cytosol] + 2 Citrate [extracellular space] + Iron (Fe3+) [extracellular space] + H2O [cytosol] → ADP [cytosol] + 2 Citrate [cytosol] + Iron (Fe3+) [cytosol] + H+ [cytosol] + Phosphate [cytosol] | several | - | k141_14_355 or k141_14_399 or (k141_14_355 and k141_14_88) | -
FORt2: Formate transport in via proton symport | Formate [extracellular space] + H+ [extracellular space] → Formate [cytosol] + H+ [cytosol] | several | - | k141_63_99 | -
FRUpts: D-fructose transport via PEP:Pyr PTS | D-Fructose [extracellular space] + Phosphoenolpyruvate [cytosol] → D-Fructose 1-phosphate [cytosol] + Pyruvate [cytosol] | several | - | k141_49_62 | -
FRUt3: D-fructose transport in via proton symport (periplasm) | D-Fructose [periplasm] + H+ [periplasm] → D-Fructose [cytosol] + H+ [cytosol] | several | - | k141_14_205 | -
GALTpts: Galactitol transport via PEP:Pyr PTS | Galactitol [extracellular space] + Phosphoenolpyruvate [cytosol] → Galactitol 1-phosphate [cytosol] + Pyruvate [cytosol] | several | - | k141_49_62 | -
GALUR_Et: D-Galacturonate transport (transport mechanism unknown - evidence from biolog data) | D-Galacturonate [extracellular space] ⇌ D-Galacturonate [cytosol] | several | - | - | -
GALURt2r: D-galacturonate transport via proton symport, reversible | D-Galacturonate [extracellular space] + H+ [extracellular space] → D-Galacturonate [cytosol] + H+ [cytosol] | several | - | k141_58_17 | -
GALt2: D galactose transport in via proton symport | D-Galactose [extracellular space] + H+ [extracellular space] → D-Galactose [cytosol] + H+ [cytosol] | several | - | k141_14_205 | -
GAMpts: D-glucosamine transport via PEP:Pyr PTS | D-Glucosamine [extracellular space] + Phosphoenolpyruvate [cytosol] → D-Glucosamine 6-phosphate [cytosol] + Pyruvate [cytosol] | several | - | k141_49_62 | -
GLCURt2r: D-glucuronate transport via proton symport, reversible | D-Glucuronate [extracellular space] + H+ [extracellular space] → D-Glucuronate [cytosol] + H+ [cytosol] | several | - | k141_58_148 or k141_58_17 | -
GLCpts: D-glucose transport via PEP:Pyr PTS | D-Glucose [extracellular space] + Phosphoenolpyruvate [cytosol] → D-Glucose 6-phosphate [cytosol] + Pyruvate [cytosol] | several | - | k141_49_62 | -
GLNabc: L-glutamine transport via ABC system | ATP [cytosol] + L-Glutamine [extracellular space] + H2O [cytosol] → ADP [cytosol] + L-Glutamine [cytosol] + H+ [cytosol] + Phosphate [cytosol] | several | 3.6.3.21 | k141_14_492 or k141_34_25 or k141_36_5 or k141_44_183 or k141_63_66 | -
GLUCAN2abc: Glucan transport via ATP transporter | ATP [cytosol] + Beta-1,3/1,4-glucan (Barley, n=6, Glc beta1->3,4 Glc) [extracellular space] + H2O [cytosol] → ADP [cytosol] + Beta-1,3/1,4-glucan (Barley, n=6, Glc beta1->3,4 Glc) [cytosol] + H+ [cytosol] + Phosphate [cytosol] | several | - | - | -
GLUCANabc: Glucan transport via ATP transporter | ATP [cytosol] + Beta-1,3/1,4-glucan (Barley, n=4, Glc beta1->3,4 Glc) [extracellular space] + H2O [cytosol] → ADP [cytosol] + Beta-1,3/1,4-glucan (Barley, n=4, Glc beta1->3,4 Glc) [cytosol] + H+ [cytosol] + Phosphate [cytosol] | several | - | - | -
GLUabc: L-glutamate transport via ABC system | ATP [cytosol] + L-Glutamate [extracellular space] + H2O [cytosol] → ADP [cytosol] + L-Glutamate [cytosol] + H+ [cytosol] + Phosphate [cytosol] | several | 3.6.3.21 | k141_14_492 or k141_34_25 or k141_44_183 | -
GLY3Pt2: Glycerol 3 phosphate transport in via proton symport | Glycerol 3-phosphate [extracellular space] + H+ [extracellular space] → Glycerol 3-phosphate [cytosol] + H+ [cytosol] | several | - | k141_47_118 | -
GLYBabc: Glycine betaine transport via ABC system | ATP [cytosol] + Glycine betaine [extracellular space] + H2O [cytosol] → ADP [cytosol] + Glycine betaine [cytosol] + H+ [cytosol] + Phosphate [cytosol] | several | - | k141_14_88 or k141_44_114 or k141_47_110 or k141_8_19 | -
GLYC3Pt6: Glycerol-3-phosphate : phosphate antiporter | Glycerol 3-phosphate [extracellular space] + Phosphate [cytosol] → Glycerol 3-phosphate [cytosol] + Phosphate [extracellular space] | several | - | k141_47_118 | -
GLYabcpp: Glycine transport via ABC system | ATP [cytosol] + Glycine [periplasm] + H2O [cytosol] → ADP [cytosol] + Glycine [cytosol] + H+ [cytosol] + Phosphate [cytosol] | several | - | k141_34_25 or k141_8_19 | -
GTHRDt2_1: Glutathione transport | ATP [cytosol] + Reduced glutathione [extracellular space] + H2O [cytosol] → ADP [cytosol] + Reduced glutathione [cytosol] + H+ [cytosol] + Phosphate [cytosol] | several | - | k141_34_25 or k141_63_66 | -
H2St1: H2s transport (diffusion) | Hydrogen sulfide [cytosol] ⇌ Hydrogen sulfide [extracellular space] | several | - | none (spontaneous) | -
HDCAt2pp: Hexadecanoate transport via proton symport | H+ [periplasm] + Hexadecanoate (n-C16:0) [periplasm] → H+ [cytosol] + Hexadecanoate (n-C16:0) [cytosol] | several | - | - | -
HISabc: L-histidine transport via ABC system | ATP [cytosol] + H2O [cytosol] + L-Histidine [extracellular space] → ADP [cytosol] + H+ [cytosol] + L-Histidine [cytosol] + Phosphate [cytosol] | several | 3.6.3.21 | k141_14_492 or k141_44_183 or k141_47_114 | -
ILEabc: L-isoleucine transport via ABC system | ATP [cytosol] + H2O [cytosol] + L-Isoleucine [extracellular space] → ADP [cytosol] + H+ [cytosol] + L-Isoleucine [cytosol] + Phosphate [cytosol] | several | - | k141_14_492 or k141_44_183 or k141_8_19 | -
INOST_Et: Myo-Inositol transport (transport mechanism unknown - evidence from biolog data) | Myo-Inositol [extracellular space] ⇌ Myo-Inositol [cytosol] | several | - | - | -
INSTabc: Inositol transport in via ABC transport | ATP [cytosol] + H2O [cytosol] + Myo-Inositol [extracellular space] → ADP [cytosol] + H+ [cytosol] + Myo-Inositol [cytosol] + Phosphate [cytosol] | several | - | k141_44_183 | -
INSTt2: Inositol transport in via proton symport | H+ [extracellular space] + Myo-Inositol [extracellular space] → H+ [cytosol] + Myo-Inositol [cytosol] | several | - | k141_14_205 | -
Kabc: Potassium ABC transporter | ATP [cytosol] + H2O [cytosol] + Potassium [extracellular space] → ADP [cytosol] + H+ [cytosol] + Potassium [cytosol] + Phosphate [cytosol] | several | 3.6.3.10, 3.6.3.12 | k141_14_197 or k141_14_198 or (k141_14_197 and k141_14_198) or (k141_14_197 and k141_14_198 and k141_14_199) | -
LEUabc: L-leucine transport via ABC system | ATP [cytosol] + H2O [cytosol] + L-Leucine [extracellular space] → ADP [cytosol] + H+ [cytosol] + L-Leucine [cytosol] + Phosphate [cytosol] | several | - | k141_14_492 or k141_44_183 or k141_8_19 | -
LEUt4rpp: L-leucine transport in via sodium symport | L-Leucine [periplasm] + Sodium [periplasm] ⇌ L-Leucine [cytosol] + Sodium [cytosol] | several | - | - | -
LMN2abc: Laminoribiose transport via ABC-transporter | ATP [cytosol] + H2O [cytosol] + Laminaribiose [extracellular space] → ADP [cytosol] + H+ [cytosol] + Laminaribiose [cytosol] + Phosphate [cytosol] | several | - | - | -
MALTpts: Maltose transport via PEP:Pyr PTS | Maltose [extracellular space] + Phosphoenolpyruvate [cytosol] → Maltose 6'-phosphate [cytosol] + Pyruvate [cytosol] | several | - | k141_49_62 | -
MALt10: Malate HNa lactate antiporter | 2 H+ [extracellular space] + L-Lactate [cytosol] + L-Malate [extracellular space] + Sodium [cytosol] → 2 H+ [cytosol] + L-Lactate [extracellular space] + L-Malate [cytosol] + Sodium [extracellular space] | several | - | k141_35_143 | -
MANTRabc: Mannotriose transport via ABC transporter | ATP [cytosol] + H2O [cytosol] + Mannotriose (beta-1,4) [extracellular space] → ADP [cytosol] + H+ [cytosol] + Mannotriose (beta-1,4) [cytosol] + Phosphate [cytosol] | several | - | - | -
MANpts: D-mannose transport via PEP:Pyr PTS | D-Mannose [extracellular space] + Phosphoenolpyruvate [cytosol] → D-Mannose 6-phosphate [cytosol] + Pyruvate [cytosol] | several | - | k141_49_62 | -
METDabc: D-methionine transport via ABC system | ATP [cytosol] + H2O [cytosol] + D-Methionine [extracellular space] → ADP [cytosol] + H+ [cytosol] + D-Methionine [cytosol] + Phosphate [cytosol] | several | - | k141_34_25 or k141_36_5 or k141_63_66 | -
METSabc: L methionine S oxide transport via ABC system | ATP [cytosol] + H2O [cytosol] + L Methionine S oxide [extracellular space] → ADP [cytosol] + H+ [cytosol] + L Methionine S oxide [cytosol] + Phosphate [cytosol] | several | - | k141_36_5 or k141_63_66 | -
METabc: L-methionine transport via ABC system | ATP [cytosol] + H2O [cytosol] + L-Methionine [extracellular space] → ADP [cytosol] + H+ [cytosol] + L-Methionine [cytosol] + Phosphate [cytosol] | several | - | k141_14_492 or k141_34_25 or k141_36_5 or k141_44_183 or k141_63_66 | -
MGt5: Magnesium transport in/out via permease (no H+) | Magnesium [cytosol] ⇌ Magnesium [extracellular space] | several | - | k141_36_257 or k141_44_157 or k141_8_86 | -
MNLpts: Mannitol transport via PEP:Pyr PTS | D-Mannitol [extracellular space] + Phosphoenolpyruvate [cytosol] → D-Mannitol 1-phosphate [cytosol] + Pyruvate [cytosol] | several | - | k141_49_60 or (k141_49_60 and k141_49_62) | -
MSO3abc: Methanesulfonate transport via ABC system | ATP [cytosol] + H2O [cytosol] + Methanesulfonate [extracellular space] → ADP [cytosol] + H+ [cytosol] + Methanesulfonate [cytosol] + Phosphate [cytosol] | several | - | k141_58_46 | -
NADHNQR: NADH: quinone oxidoreductas, NQR-type | 4 H+ [cytosol] + Sodium [cytosol] + NADH [cytosol] + Ubiquinone-8 [cytosol] → 3 H+ [periplasm] + Sodium [periplasm] + NAD+ [cytosol] + Ubiquinol-8 [cytosol] | several | - | k141_20_47 and k141_20_48 and k141_20_49 and k141_20_51 | -
NAt3_2: Sodium proton antiporter (H:NA is 2) | 2 H+ [extracellular space] + Sodium [cytosol] → 2 H+ [cytosol] + Sodium [extracellular space] | several | - | k141_14_463 or k141_47_169 or (k141_35_143 and k141_47_169) | -
OCDCAt2pp: Octadecanoate transport via proton symport | H+ [periplasm] + Octadecanoate (n-C18:0) [periplasm] → H+ [cytosol] + Octadecanoate (n-C18:0) [cytosol] | several | - | - | -
OCDCEAt2pp: Octadecenoate transport via proton symport | H+ [periplasm] + Octadecenoate (n-C18:1) [periplasm] → H+ [cytosol] + Octadecenoate (n-C18:1) [cytosol] | several | - | - | -
OXAt_1 | Oxalate [extracellular space] ⇌ Oxalate [cytosol] | several | - | - | -
PPANA: Inorganic diphosphatase (sodium translocation) | H2O [cytosol] + Sodium [cytosol] + Diphosphate [cytosol] → H+ [cytosol] + Sodium [extracellular space] + 2 Phosphate [cytosol] | several | - | k141_20_46 | -
PPAP_Et: Propanoyl phosphate transport (transport mechanism unknown - evidence from biolog data) | Propanoyl phosphate [extracellular space] ⇌ Propanoyl phosphate [cytosol] | several | - | - | -
PROabc: L-proline transport via ABC system | ATP [cytosol] + H2O [cytosol] + L-Proline [extracellular space] → ADP [cytosol] + H+ [cytosol] + Phosphate [cytosol] + L-Proline [cytosol] | several | - | k141_14_492 or k141_14_88 or k141_44_183 or k141_47_110 or k141_8_19 | -
PTRCabc: Putrescine transport via ABC system | ATP [cytosol] + H2O [cytosol] + Putrescine [extracellular space] → ADP [cytosol] + H+ [cytosol] + Phosphate [cytosol] + Putrescine [cytosol] | several | 3.6.3.31 | k141_20_79 or k141_47_110 or k141_49_34 or k141_63_66 | -
RAFFINt2: Raffinose transport in via proton symport | H+ [extracellular space] + Raffinose [extracellular space] → H+ [cytosol] + Raffinose [cytosol] | several | - | - | -
SERabcpp: L-serine transport via ABC system (periplasm) | ATP [cytosol] + H2O [cytosol] + L-Serine [periplasm] → ADP [cytosol] + H+ [cytosol] + Phosphate [cytosol] + L-Serine [cytosol] | several | - | k141_8_19 | -
SMIA2abc: Siderophore Mediated Iron Acquisition: Staphyloferrin B transport via ABC | ATP [cytosol] + H2O [cytosol] + Iron bound extracellular staphyloferrin A [extracellular space] → ADP [cytosol] + Fe2+ [cytosol] + H+ [cytosol] + Phosphate [cytosol] + Staphyloferrin A [cytosol] | several | - | k141_14_354 | -
SMIA1Eabc: Siderophore Mediated Iron Acquisition: Staphyloferrin A export | ATP [cytosol] + H2O [cytosol] + Staphyloferrin A [cytosol] → ADP [cytosol] + H+ [cytosol] + Phosphate [cytosol] + Staphyloferrin A [extracellular space] | several | - | k141_14_354 | -
SO4t2: Sulfate transport in via proton symport | H+ [extracellular space] + Sulfate [extracellular space] → H+ [cytosol] + Sulfate [cytosol] | several | - | k141_47_182 | -
SPMDabc: Spermidine transport via ABC system | ATP [cytosol] + H2O [cytosol] + Spermidine [extracellular space] → ADP [cytosol] + H+ [cytosol] + Phosphate [cytosol] + Spermidine [cytosol] | several | 3.6.3.31 | k141_20_79 or k141_63_66 | -
SUCpts: Sucrose transport via PEP:Pyr PTS | Phosphoenolpyruvate [cytosol] + Sucrose [extracellular space] → Pyruvate [cytosol] + Sucrose 6-phosphate [cytosol] | several | - | k141_49_62 | -
SULabc: Sulfate transport via ABC system | ATP [cytosol] + H2O [cytosol] + Sulfate [extracellular space] → ADP [cytosol] + H+ [cytosol] + Phosphate [cytosol] + Sulfate [cytosol] | several | 3.6.3.25 | k141_14_492 or k141_47_182 or k141_63_66 or (k141_14_492 and k141_47_182) | -
TARTR_D_Et: D-tartrate transport (transport mechanism unknown - evidence from biolog data) | D-tartrate [extracellular space] ⇌ D-tartrate [cytosol] | several | - | - | -
THMabc: Thiamine transport via ABC system | ATP [cytosol] + H2O [cytosol] + Thiamin [extracellular space] → ADP [cytosol] + H+ [cytosol] + Phosphate [cytosol] + Thiamin [cytosol] | several | - | k141_58_179 | -
TREpts: Trehalose transport via PEP:Pyr PTS | Phosphoenolpyruvate [cytosol] + Trehalose [extracellular space] → Pyruvate [cytosol] + Alpha,alpha'-Trehalose 6-phosphate [cytosol] | several | 2.7.1.69 | k141_49_62 | -
TSULabc: Thiosulfate transport via ABC system | ATP [cytosol] + H2O [cytosol] + Thiosulfate [extracellular space] → ADP [cytosol] + H+ [cytosol] + Phosphate [cytosol] + Thiosulfate [cytosol] | several | 3.6.3.25 | k141_14_492 and k141_47_182 | -
VALabc: L-valine transport via ABC system | ATP [cytosol] + H2O [cytosol] + L-Valine [extracellular space] → ADP [cytosol] + H+ [cytosol] + Phosphate [cytosol] + L-Valine [cytosol] | several | - | k141_14_492 or k141_44_183 or k141_8_19 | -
XYL3abc: Xylotriose ABC transport | ATP [cytosol] + H2O [cytosol] + Xylotriose [extracellular space] → ADP [cytosol] + H+ [cytosol] + Phosphate [cytosol] + Xylotriose [cytosol] | several | - | - | -
XYLANabc: Oligo-xylan ABC transport | ATP [cytosol] + H2O [cytosol] + Xylan (4 backbone units, 1 glcur side chain) [extracellular space] → ADP [cytosol] + H+ [cytosol] + Phosphate [cytosol] + Xylan (4 backbone units, 1 glcur side chain) [cytosol] | several | - | - | -
XYLBabc: Xylobiose ABC transport | ATP [cytosol] + H2O [cytosol] + Xylobiose [extracellular space] → ADP [cytosol] + H+ [cytosol] + Phosphate [cytosol] + Xylobiose [cytosol] | several | - | - | -
XYLabc: D-xylose transport via ABC system | ATP [cytosol] + H2O [cytosol] + D-Xylose [extracellular space] → ADP [cytosol] + H+ [cytosol] + Phosphate [cytosol] + D-Xylose [cytosol] | several | - | k141_36_5 | -
XYLt2: D-xylose transport in via proton symport | H+ [extracellular space] + D-Xylose [extracellular space] → H+ [cytosol] + D-Xylose [cytosol] | several | - | k141_14_205 or k141_30_19 | -
r0963: Facilitated diffusion | Folate [extracellular space] → Folate [cytosol] | several | - | - | -
ACTNabc: Acetoin transport via ABC system | R Acetoin [extracellular space] + ATP [cytosol] + H2O [cytosol] → R Acetoin [cytosol] + ADP [cytosol] + H+ [cytosol] + Phosphate [cytosol] | several | - | k141_44_183 or (k141_14_88 and k141_34_23 and k141_44_183) | -
ACTNabc1: Acetoin efflux  via ABC system | R Acetoin [cytosol] + ATP [cytosol] + H2O [cytosol] → R Acetoin [extracellular space] + ADP [cytosol] + H+ [cytosol] + Phosphate [cytosol] | several | - | k141_14_88 and k141_34_23 and k141_44_183 | -
COBALTt5: Cobalt (Co+2) transport via diffusion (extracellular to cytoplasm) | Co2+ [cytosol] ⇌ Co2+ [extracellular space] | several | - | k141_36_257 or k141_44_157 | -
COabc: Cobalt transport via ABC system | ATP [cytosol] + Co2+ [extracellular space] + H2O [cytosol] → ADP [cytosol] + Co2+ [cytosol] + H+ [cytosol] + Phosphate [cytosol] | several | - | k141_58_46 | -
Cuabc: Copper transport via ABC system | ATP [cytosol] + Copper [extracellular space] + H2O [cytosol] → ADP [cytosol] + Copper [cytosol] + H+ [cytosol] + Phosphate [cytosol] | several | 3.6.3.4 | k141_14_198 | -
Cut1: Copper export via ATPase | ATP [cytosol] + Copper [cytosol] + H2O [cytosol] → ADP [cytosol] + Copper [extracellular space] + H+ [cytosol] + Phosphate [cytosol] | several | 3.6.3.4 | k141_14_198 or k141_14_93 or (k141_14_198 and k141_14_93) | -
MNabc: Manganese transport via ABC system | ATP [cytosol] + H2O [cytosol] + Manganese [extracellular space] → ADP [cytosol] + H+ [cytosol] + Manganese [cytosol] + Phosphate [cytosol] | several | 3.6.3.35 | k141_58_202 or k141_58_236 or (k141_20_79 and k141_58_142) or (k141_20_78 and k141_58_142 and k141_58_202) | -
Mn2t | 2 H+ [extracellular space] + Manganese [cytosol] → 2 H+ [cytosol] + Manganese [extracellular space] | several | - | k141_10_17 | -
MNt2: Manganese transport in via proton symport | H+ [extracellular space] + Manganese [extracellular space] → H+ [cytosol] + Manganese [cytosol] | several | - | k141_10_17 | -
MOBDabc: Molybdate transport via ABC system | ATP [cytosol] + H2O [cytosol] + Molybdate [extracellular space] → ADP [cytosol] + H+ [cytosol] + Molybdate [cytosol] + Phosphate [cytosol] | several | 3.6.3.29 | k141_10_10 or k141_14_272 or k141_14_492 | -
MOBDabc_rev: T06232b | ATP [cytosol] + H2O [cytosol] + Molybdate [cytosol] → ADP [cytosol] + H+ [cytosol] + Molybdate [extracellular space] + Phosphate [cytosol] | several | 3.6.3.29 | k141_10_10 | -
NIabc: Nickel transport via ABC system | ATP [cytosol] + H2O [cytosol] + Nickel [extracellular space] → ADP [cytosol] + H+ [cytosol] + Nickel [cytosol] + Phosphate [cytosol] | several | 3.6.3.24 | k141_34_25 | -
NIt5: Nickel transport in/out via permease(noH+) | Nickel [cytosol] ⇌ Nickel [extracellular space] | several | - | k141_44_157 | -
ZN2t4: Zinc transport out via antiport | H+ [extracellular space] + Potassium [extracellular space] + Zinc [cytosol] → H+ [cytosol] + Potassium [cytosol] + Zinc [extracellular space] | several | - | k141_14_34 | -
ZNabc: Zinc transport via ABC system | ATP [cytosol] + H2O [cytosol] + Zinc [extracellular space] → ADP [cytosol] + H+ [cytosol] + Phosphate [cytosol] + Zinc [cytosol] | several | 3.6.3.5 | k141_58_142 or k141_58_202 or (k141_58_142 and k141_58_202) or (k141_20_78 and k141_58_142 and k141_58_202) | -